One subsystem of Lactobacillus brevis strain ZG1 (Tjmoutinho/Lactobacillus), a genome-scale metabolic model of Levilactobacillus brevis: 5 reactions and 2 genes.
The model file names no subsystems; reactions are grouped by the subsystem or pathway that their identifiers have in BiGG, VMH, KEGG or MetaCyc, so a group may be only a fragment of its pathway.

- NAD + 2-methyl-3-hydroxy-butyryl-CoA <-> NADH + H+ + 2-Methylacetoacetyl-CoA in the cytosol. (2S,3S)-3-hydroxy-2-methylbutanoyl-CoA:NAD+ oxidoreductase (EC 1.1.1.178, 1.1.1.35), encoded by 1580_._170_._peg_._1338 or 1580_._170_._peg_._1338.
- Acetyl-CoA + Propionyl-CoA <-> CoA + 2-Methylacetoacetyl-CoA in the cytosol. acetyl-CoA:propanoyl-CoA 2-C-acetyltransferase (EC 2.3.1.16, 2.3.1.9), encoded by 1580_._170_._peg_._344.
- 2-Oxoglutarate + L-Leucine -> L-Glutamate + 4MOP in the cytosol. L-Leucine:2-oxoglutarate aminotransferase (EC 2.6.1.42, 2.6.1.6, 2.6.1.67), no gene assigned.
- 2-Oxoglutarate + L-Isoleucine -> L-Glutamate + 3MOP in the cytosol. L-Isoleucine:2-oxoglutarate aminotransferase (EC 2.6.1.42), no gene assigned.
- 2-methyl-3-hydroxy-butyryl-CoA -> H2O + Tiglyl-CoA in the cytosol. (2S,3S)-3-Hydroxy-2-methylbutanoyl-CoA hydro-liase (EC 4.2.1.17), no gene assigned.

Genes: 1580_._170_._peg_._1338, 1580_._170_._peg_._344

Subsystem: Valine, leucine and isoleucine degradation